23973 (SBRG/Pseudomonas_putida_GEMs): Transport, Inner Membrane (part 2 of 2)
Organism: an organism or community that the file does not name
297 reactions and 260 genes.
The model file names no subsystems; reactions are grouped by the subsystem or pathway that their identifiers have in BiGG, VMH, KEGG or MetaCyc, so a group may be only a fragment of its pathway.

156. OxalateH antiporter periplasm
   H+ [cytosol] + Oxalate [compartment p] ⇌ H+ [compartment p] + Oxalate [cytosol]

157. methyltoluene passive diffusion
   O methyltoluene [compartment p] → O methyltoluene [cytosol]

158. phosphatidate transport via ABC system n C120 periplasm
   ATP [cytosol] + H2O [cytosol] + 1,2-didodecanoyl-sn-glycerol 3-phosphate [cytosol] → ADP [cytosol] + H+ [cytosol] + 1,2-didodecanoyl-sn-glycerol 3-phosphate [compartment p] + Phosphate [cytosol]
   Genes: PP_4935

159. phosphatidate transport via ABC system n C160 periplasm
   ATP [cytosol] + H2O [cytosol] + 1,2-dihexadecanoyl-sn-glycerol 3-phosphate [cytosol] → ADP [cytosol] + H+ [cytosol] + 1,2-dihexadecanoyl-sn-glycerol 3-phosphate [compartment p] + Phosphate [cytosol]
   Genes: PP_4935

160. phosphatidate transport via ABC system n C161 periplasm
   ATP [cytosol] + H2O [cytosol] + 1,2-dihexadec-9-enoyl-sn-glycerol 3-phosphate [cytosol] → ADP [cytosol] + H+ [cytosol] + 1,2-dihexadec-9-enoyl-sn-glycerol 3-phosphate [compartment p] + Phosphate [cytosol]
   Genes: PP_4935

161. phosphatidate transport via ABC system n C180 periplasm
   ATP [cytosol] + H2O [cytosol] + 1,2-dioctadecanoyl-sn-glycerol 3-phosphate [cytosol] → ADP [cytosol] + H+ [cytosol] + 1,2-dioctadecanoyl-sn-glycerol 3-phosphate [compartment p] + Phosphate [cytosol]
   Genes: PP_4935

162. phosphatidate transport via ABC system n C181 periplasm
   ATP [cytosol] + H2O [cytosol] + 1,2-dioctadec-11-enoyl-sn-glycerol 3-phosphate [cytosol] → ADP [cytosol] + H+ [cytosol] + 1,2-dioctadec-11-enoyl-sn-glycerol 3-phosphate [compartment p] + Phosphate [cytosol]
   Genes: PP_4935

163. Phenylacetic acid transport via sodium symport MSF
   Sodium [compartment p] + Phenylacetic acid [compartment p] ⇌ Sodium [cytosol] + Phenylacetic acid [cytosol]
   Genes: PP_3272

164. Lead transport diffusion
   Pb2 [compartment p] → Pb2 [cytosol]

165. phosphatidylethanolamine transport via ABC system n C120 periplasm
   ATP [cytosol] + H2O [cytosol] + Phosphatidylethanolamine (didodecanoyl, n-C12:0) [cytosol] → ADP [cytosol] + H+ [cytosol] + Phosphatidylethanolamine (didodecanoyl, n-C12:0) [compartment p] + Phosphate [cytosol]
   Genes: PP_4935

166. phosphatidylethanolamine transport via ABC system n C140 periplasm
   ATP [cytosol] + H2O [cytosol] + Phosphatidylethanolamine (ditetradecanoyl, n-C14:0) [cytosol] → ADP [cytosol] + H+ [cytosol] + Phosphatidylethanolamine (ditetradecanoyl, n-C14:0) [compartment p] + Phosphate [cytosol]
   Genes: PP_4935

167. phosphatidylethanolamine transport via ABC system n C141 periplasm
   ATP [cytosol] + H2O [cytosol] + Phosphatidylethanolamine (ditetradec-7-enoyl, n-C14:1) [cytosol] → ADP [cytosol] + H+ [cytosol] + Phosphatidylethanolamine (ditetradec-7-enoyl, n-C14:1) [compartment p] + Phosphate [cytosol]
   Genes: PP_4935

168. phosphatidylethanolamine transport via ABC system n C160 periplasm
   ATP [cytosol] + H2O [cytosol] + Phosphatidylethanolamine (dihexadecanoyl, n-C16:0) [cytosol] → ADP [cytosol] + H+ [cytosol] + Phosphatidylethanolamine (dihexadecanoyl, n-C16:0) [compartment p] + Phosphate [cytosol]
   Genes: PP_4935

169. phosphatidylethanolamine transport via ABC system n C161 periplasm
   ATP [cytosol] + H2O [cytosol] + Phosphatidylethanolamine (dihexadec-9enoyl, n-C16:1) [cytosol] → ADP [cytosol] + H+ [cytosol] + Phosphatidylethanolamine (dihexadec-9enoyl, n-C16:1) [compartment p] + Phosphate [cytosol]
   Genes: PP_4935

170. phosphatidylethanolamine transport via ABC system n C180 periplasm
   ATP [cytosol] + H2O [cytosol] + Phosphatidylethanolamine (dioctadecanoyl, n-C18:0) [cytosol] → ADP [cytosol] + H+ [cytosol] + Phosphatidylethanolamine (dioctadecanoyl, n-C18:0) [compartment p] + Phosphate [cytosol]
   Genes: PP_4935

171. phosphatidylethanolamine transport via ABC system n C181 periplasm
   ATP [cytosol] + H2O [cytosol] + Phosphatidylethanolamine (dioctadec-11-enoyl, n-C18:1) [cytosol] → ADP [cytosol] + H+ [cytosol] + Phosphatidylethanolamine (dioctadec-11-enoyl, n-C18:1) [compartment p] + Phosphate [cytosol]
   Genes: PP_4935

172. phosphatidylglycerol transport via ABC system n C120 periplasm
   ATP [cytosol] + H2O [cytosol] + Phosphatidylglycerol (didodecanoyl, n-C12:0) [cytosol] → ADP [cytosol] + H+ [cytosol] + Phosphatidylglycerol (didodecanoyl, n-C12:0) [compartment p] + Phosphate [cytosol]
   Genes: PP_4935

173. phosphatidylglycerol transport via ABC system n C140 periplasm
   ATP [cytosol] + H2O [cytosol] + Phosphatidylglycerol (ditetradecanoyl, n-C14:0) [cytosol] → ADP [cytosol] + H+ [cytosol] + Phosphatidylglycerol (ditetradecanoyl, n-C14:0) [compartment p] + Phosphate [cytosol]
   Genes: PP_4935

174. phosphatidylglycerol transport via ABC system n C141 periplasm
   ATP [cytosol] + H2O [cytosol] + Phosphatidylglycerol (ditetradec-7-enoyl, n-C14:1) [cytosol] → ADP [cytosol] + H+ [cytosol] + Phosphatidylglycerol (ditetradec-7-enoyl, n-C14:1) [compartment p] + Phosphate [cytosol]
   Genes: PP_4935

175. phosphatidylglycerol transport via ABC system n C160 periplasm
   ATP [cytosol] + H2O [cytosol] + Phosphatidylglycerol (dihexadecanoyl, n-C16:0) [cytosol] → ADP [cytosol] + H+ [cytosol] + Phosphatidylglycerol (dihexadecanoyl, n-C16:0) [compartment p] + Phosphate [cytosol]
   Genes: PP_4935

176. phosphatidylglycerol transport via ABC system n C161 periplasm
   ATP [cytosol] + H2O [cytosol] + Phosphatidylglycerol (dihexadec-9-enoyl, n-C16:1) [cytosol] → ADP [cytosol] + H+ [cytosol] + Phosphatidylglycerol (dihexadec-9-enoyl, n-C16:1) [compartment p] + Phosphate [cytosol]
   Genes: PP_4935

177. phosphatidylglycerol transport via ABC system n C180 periplasm
   ATP [cytosol] + H2O [cytosol] + Phosphatidylglycerol (dioctadecanoyl, n-C18:0) [cytosol] → ADP [cytosol] + H+ [cytosol] + Phosphatidylglycerol (dioctadecanoyl, n-C18:0) [compartment p] + Phosphate [cytosol]
   Genes: PP_4935

178. phosphatidylglycerol transport via ABC system n C181 periplasm
   ATP [cytosol] + H2O [cytosol] + Phosphatidylglycerol (dioctadec-11-enoyl, n-C18:1) [cytosol] → ADP [cytosol] + H+ [cytosol] + Phosphatidylglycerol (dioctadec-11-enoyl, n-C18:1) [compartment p] + Phosphate [cytosol]
   Genes: PP_4935

179. phosphatidylglycerophosphate transport via ABC system n C120 periplasm
   ATP [cytosol] + H2O [cytosol] + Phosphatidylglycerophosphate (didodecanoyl, n-C12:0) [cytosol] → ADP [cytosol] + H+ [cytosol] + Phosphatidylglycerophosphate (didodecanoyl, n-C12:0) [compartment p] + Phosphate [cytosol]
   Genes: PP_4935

180. phosphatidylglycerophosphate transport via ABC system n C140 periplasm
   ATP [cytosol] + H2O [cytosol] + Phosphatidylglycerophosphate (ditetradecanoyl, n-C14:0) [cytosol] → ADP [cytosol] + H+ [cytosol] + Phosphatidylglycerophosphate (ditetradecanoyl, n-C14:0) [compartment p] + Phosphate [cytosol]
   Genes: PP_4935

181. phosphatidylglycerophosphate transport via ABC system n C141 periplasm
   ATP [cytosol] + H2O [cytosol] + Phosphatidylglycerophosphate (ditetradec-7-enoyl, n-C14:1) [cytosol] → ADP [cytosol] + H+ [cytosol] + Phosphatidylglycerophosphate (ditetradec-7-enoyl, n-C14:1) [compartment p] + Phosphate [cytosol]
   Genes: PP_4935

182. phosphatidylglycerophosphate transport via ABC system n C160 periplasm
   ATP [cytosol] + H2O [cytosol] + Phosphatidylglycerophosphate (dihexadecanoyl, n-C16:0) [cytosol] → ADP [cytosol] + H+ [cytosol] + Phosphatidylglycerophosphate (dihexadecanoyl, n-C16:0) [compartment p] + Phosphate [cytosol]
   Genes: PP_4935

183. phosphatidylglycerophosphate transport via ABC system n C161 periplasm
   ATP [cytosol] + H2O [cytosol] + Phosphatidylglycerophosphate (dihexadec-9-enoyl, n-C16:1) [cytosol] → ADP [cytosol] + H+ [cytosol] + Phosphatidylglycerophosphate (dihexadec-9-enoyl, n-C16:1) [compartment p] + Phosphate [cytosol]
   Genes: PP_4935

184. phosphatidylglycerophosphate transport via ABC system n C180 periplasm
   ATP [cytosol] + H2O [cytosol] + Phosphatidylglycerophosphate (dioctadecanoyl, n-C18:0) [cytosol] → ADP [cytosol] + H+ [cytosol] + Phosphatidylglycerophosphate (dioctadecanoyl, n-C18:0) [compartment p] + Phosphate [cytosol]
   Genes: PP_4935

185. phosphatidylglycerophosphate transport via ABC system n C181 periplasm
   ATP [cytosol] + H2O [cytosol] + Phosphatidylglycerophosphate (dioctadec-11-enoyl, n-C18:1) [cytosol] → ADP [cytosol] + H+ [cytosol] + Phosphatidylglycerophosphate (dioctadec-11-enoyl, n-C18:1) [compartment p] + Phosphate [cytosol]
   Genes: PP_4935

186. phenylpyruvate transport in via proton symport
   H+ [compartment p] + Phenylpyruvate [compartment p] ⇌ H+ [cytosol] + Phenylpyruvate [cytosol]

187. phosphate transport inout via three Na symporter periplasm
   3 Sodium [compartment p] + Phosphate [compartment p] → 3 Sodium [cytosol] + Phosphate [cytosol]
   Genes: PP_0145 Closed in the default model.

188. Pantothenate sodium symporter periplasm
   Sodium [compartment p] + (R)-Pantothenate [compartment p] → Sodium [cytosol] + (R)-Pantothenate [cytosol]
   Genes: PP_4524

189. NaPropionate symporter periplasm
   Sodium [compartment p] + Propionate (n-C3:0) [compartment p] → Sodium [cytosol] + Propionate (n-C3:0) [cytosol]

190. pyrrolo quinoline quinone transport inner membrane
   Reduced pyrroloquinoline-quinone [cytosol] ⇌ Reduced pyrroloquinoline-quinone [compartment p]

191. pyrrolo quinoline quinone transport inner membrane
   Pyrroloquinoline-quinone [cytosol] ⇌ Pyrroloquinoline-quinone [compartment p]

192. L Prolinylglycine Pro Gly transport via ABC system periplasm
   ATP [cytosol] + H2O [cytosol] + L-Prolinylglycine [compartment p] → ADP [cytosol] + H+ [cytosol] + Phosphate [cytosol] + L-Prolinylglycine [cytosol]
   Genes: (PP_0882 or PP_0884 or PP_0885) and PP_0881 and PP_0880 and PP_0879 and PP_0878

193. L proline transport via ABC system periplasm
   ATP [cytosol] + H2O [cytosol] + L-Proline [compartment p] → ADP [cytosol] + H+ [cytosol] + Phosphate [cytosol] + L-Proline [cytosol]
   Genes: (PP_1297 and PP_1299 and PP_1300 and PP_1298) or (PP_2774 and PP_2775) or (PP_0868 and (PP_0869 or PP_0871) and PP_0870)

194. L proline transport in via proton symport periplam
   H+ [compartment p] + L-Proline [compartment p] → H+ [cytosol] + L-Proline [cytosol]
   Genes: PP_2914 or PP_5031 or PP_1059

195. NaProline L symporter periplasm
   Sodium [compartment p] + L-Proline [compartment p] → Sodium [cytosol] + L-Proline [cytosol]
   Genes: PP_4946

196. putrescine transport via ABC system periplasm, EC 3.6.3.31
   ATP [cytosol] + H2O [cytosol] + Putrescine [compartment p] → ADP [cytosol] + H+ [cytosol] + Phosphate [cytosol] + Putrescine [cytosol]
   Genes: (PP_0411 and PP_0413 and PP_0414 and PP_0412) or (PP_5180 and PP_5179 and PP_5178 and PP_5177) or (PP_5181 and PP_5179 and PP_5178 and PP_5177) or (PP_3147 and PP_5179 and PP_5178 and PP_5177) or (PP_5341 and PP_5179 and PP_5178 and PP_5177) or (PP_0873 and PP_5179 and PP_5178 and PP_5177)

197. putrescine transport in via proton symport
   H+ [compartment p] + Putrescine [compartment p] → H+ [cytosol] + Putrescine [cytosol]
   Genes: PP_1229 or PP_2586 or PP_2802

198. pyridoxamine import
   Pyridoxamine [compartment p] → Pyridoxamine [cytosol]

199. p methyltoluene passive diffusion
   P-methyltoluene [compartment p] → P-methyltoluene [cytosol]

200. Quinateproton symport transport
   H+ [compartment p] + Quinate [compartment p] ⇌ H+ [cytosol] + Quinate [cytosol]
   Genes: PP_2553

201. R 3 Hydroxy acid transport diffusion C100 periplasm
   3 hydroxydecanoic acid [compartment p] ⇌ 3 hydroxydecanoic acid [cytosol]

202. R 3 Hydroxy acid transport diffusion C101 periplasm
   3 Hydroxy 4Z decenic acid [compartment p] ⇌ 3 Hydroxy 4Z decenic acid [cytosol]

203. R 3 Hydroxy acid transport diffusion C120 periplasm
   3 Hydroxydodecanoic acid [compartment p] ⇌ 3 Hydroxydodecanoic acid [cytosol]

204. R 3 Hydroxy acid transport diffusion C121d6 periplasm
   3 Hydroxydodecanoic 6 en acid [compartment p] ⇌ 3 Hydroxydodecanoic 6 en acid [cytosol]

205. R 3 Hydroxy acid transport diffusion C121 periplasm
   3 Hydroxydodecanoic 5 en acid [compartment p] ⇌ 3 Hydroxydodecanoic 5 en acid [cytosol]

206. R 3 Hydroxy acid transport diffusion C140 periplasm
   3 Hydroxytetradecanoic acid [compartment p] ⇌ 3 Hydroxytetradecanoic acid [cytosol]

207. R 3 Hydroxy acid transport diffusion C141 periplasm
   3 hydroxy 5Z tetradecenic acid [compartment p] ⇌ 3 hydroxy 5Z tetradecenic acid [cytosol]

208. R 3 Hydroxy acid transport diffusion C141 periplasm
   3 hydroxy cis myristol 7 en [compartment p] ⇌ 3 hydroxy cis myristol 7 en [cytosol]

209. R 3 Hydroxy acid transport diffusion C142 periplasm
   3 hydroxy 5Z 8Z tetradecedienic acid [compartment p] ⇌ 3 hydroxy 5Z 8Z tetradecedienic acid [cytosol]

210. R 3 Hydroxy acid transport diffusion C160 periplasm
   3 Hydroxyhexadecanoic acid [compartment p] ⇌ 3 Hydroxyhexadecanoic acid [cytosol]

211. R 3 Hydroxy acid transport diffusion C50 periplasm
   3 Hydroxypentanoic acid [compartment p] ⇌ 3 Hydroxypentanoic acid [cytosol]

212. R 3 Hydroxy acid transport diffusion C60 periplasm
   3 hydroxyhexanoic acid [compartment p] ⇌ 3 hydroxyhexanoic acid [cytosol]

213. R 3 Hydroxy acid transport diffusion C70 periplasm
   3 hydroxyheptanoic acid [compartment p] ⇌ 3 hydroxyheptanoic acid [cytosol]

214. R 3 Hydroxy acid transport diffusion C80 periplasm
   3 hydroxyoctanoic acid [compartment p] ⇌ 3 hydroxyoctanoic acid [cytosol]

215. R 3 Hydroxy acid transport diffusion C90 periplasm
   3 hydroxynonanoic acid [compartment p] ⇌ 3 hydroxynonanoic acid [cytosol]

216. R 3 Hydroxyphenyl acid transport diffusion C100 periplasm
   3 Hydroxy 10 phenyldecanoic acid [compartment p] ⇌ 3 Hydroxy 10 phenyldecanoic acid [cytosol]

217. R 3 Hydroxyphenyl acid transport diffusion C40 periplasm
   3 Hydroxyphenylbutanoic acid [compartment p] ⇌ 3 Hydroxyphenylbutanoic acid [cytosol]

218. R 3 Hydroxyphenyl acid transport diffusion C50 periplasm
   3 Hydroxy 5 phenylpentanoic acic [compartment p] ⇌ 3 Hydroxy 5 phenylpentanoic acic [cytosol]

219. R 3 Hydroxyphenyl acid transport diffusion C60 periplasm
   3 Hydroxy 6 phenylhexanoic acid [compartment p] ⇌ 3 Hydroxy 6 phenylhexanoic acid [cytosol]

220. R 3 Hydroxyphenyl acid transport diffusion C70 periplasm
   3 Hydroxy 7 phenylheptanoic acid [compartment p] ⇌ 3 Hydroxy 7 phenylheptanoic acid [cytosol]

221. R 3 Hydroxyphenyl acid transport diffusion C80 periplasm
   3 Hydroxy 8 phenyloctanoic acid [compartment p] ⇌ 3 Hydroxy 8 phenyloctanoic acid [cytosol]

222. R 3 Hydroxyphenyl acid transport diffusion C90 periplasm
   3 Hydroxy 9 phenylnonanoic acid [compartment p] ⇌ 3 Hydroxy 9 phenylnonanoic acid [cytosol]

223. R 3 Hydroxyacetylthio acid transport diffusion C40 periplasm
   3 Hydroxy 4 acetylthiobutanoic acid [compartment p] ⇌ 3 Hydroxy 4 acetylthiobutanoic acid [cytosol]

224. R 3 Hydroxyacetylthio acid transport diffusion C60 periplasm
   3 Hydroxy 6acetylthiohexanoic acid [compartment p] ⇌ 3 Hydroxy 6acetylthiohexanoic acid [cytosol]

225. D ribose transport via ABC system periplasm, EC 3.6.3.17
   ATP [cytosol] + H2O [cytosol] + D-Ribose [compartment p] → ADP [cytosol] + H+ [cytosol] + Phosphate [cytosol] + D-Ribose [cytosol]
   Genes: PP_2455 and PP_2454 and PP_2456 and rbsD [PP_2459]

226. antimonite ireversible transport via symport periplasm
   H+ [compartment p] + Antimonite [compartment p] → H+ [cytosol] + Antimonite [cytosol]

227. L serine reversible transport via proton symport periplasm
   H+ [compartment p] + L-Serine [compartment p] ⇌ H+ [cytosol] + L-Serine [cytosol]
   Genes: PP_3589

228. L serine via sodium symport periplasm
   Sodium [compartment p] + L-Serine [compartment p] → Sodium [cytosol] + L-Serine [cytosol]
   Genes: PP_2443

229. shikimate transport in via proton symport periplasm
   H+ [compartment p] + Shikimate [compartment p] → H+ [cytosol] + Shikimate [cytosol]
   Genes: PP_2553

230. sulfite transport via ABC system periplasm
   ATP [cytosol] + H2O [cytosol] + Sulfite [compartment p] → ADP [cytosol] + H+ [cytosol] + Phosphate [cytosol] + Sulfite [cytosol]
   Genes: (PP_5168 and PP_5170 and PP_5169 and PP_4305) or (PP_5168 and PP_5171 and PP_5170 and PP_5169)

231. sulfate transport via sodium symport
   Sodium [compartment p] + Sulfate [compartment p] → Sodium [cytosol] + Sulfate [cytosol]
   Genes: PP_3931

232. spermidine transport via ABC system periplasm, EC 3.6.3.31
   ATP [cytosol] + H2O [cytosol] + Spermidine [compartment p] → ADP [cytosol] + H+ [cytosol] + Phosphate [cytosol] + Spermidine [cytosol]
   Genes: PP_0411 and PP_0413 and PP_0414 and PP_0412

233. sulfoacetate transport via ABC system periplasm
   ATP [cytosol] + H2O [cytosol] + Sulfoacetate [compartment p] → ADP [cytosol] + H+ [cytosol] + Phosphate [cytosol] + Sulfoacetate [cytosol]
   Genes: (PP_0233 and PP_0232 and PP_0231) or (PP_0237 and PP_0240 and PP_0239)

234. T4HCINNM transport via diffusion periplasm
   Trans 4 Hydroxycinnamate [compartment p] ⇌ Trans 4 Hydroxycinnamate [cytosol]

235. taurine transport via ABC system periplasm, EC 3.6.3.36
   ATP [cytosol] + H2O [cytosol] + Taurine [compartment p] → ADP [cytosol] + H+ [cytosol] + Phosphate [cytosol] + Taurine [cytosol]
   Genes: (PP_0233 and PP_0232 and PP_0231) or (PP_0237 and PP_0240 and PP_0239)

236. Thiocyanate transport via diffusion periplasm to periplasm
   Thiocyanate [compartment p] ⇌ Thiocyanate [cytosol]
   Genes: PP_s0001

237. thioldisulfide reductase DsbC
   Protein disulfide isomerase II (oxidized) [compartment p] + Fused thiol:disulfide interchange protein (reduced) [cytosol] → Protein disulfide isomerase II (reduced) [compartment p] + Fused thiol:disulfide interchange protein (oxidized) [cytosol]
   Genes: (PP_1469 and PP_0561) or (PP_1469 and PP_4235)

238. thioldisulfide reductase DsbG
   Fused thiol:disulfide interchange protein (reduced) [cytosol] + Periplasmic disulfide isomerase/thiol-disulphide oxidase (oxidized) [compartment p] → Fused thiol:disulfide interchange protein (oxidized) [cytosol] + Periplasmic disulfide isomerase/thiol-disulphide oxidase (reduced) [compartment p]
   Genes: (PP_4235 and PP_4237) or (PP_0561 and PP_4237)

239. thymine transport out via proton antiport periplasm
   H+ [compartment p] + Thymine [compartment p] → H+ [cytosol] + Thymine [cytosol]
   Genes: PP_4035

240. Trinitrotoluene transport via diffusion periplasm to cytosol irreversible
   2 4 6 Trinitrotoluene [compartment p] → 2 4 6 Trinitrotoluene [cytosol]

241. Toluene transport via diffusion
   Toluene [compartment p] → Toluene [cytosol]

242. L tryptophan reversible transport via proton symport periplasm
   H+ [compartment p] + L-Tryptophan [compartment p] ⇌ H+ [cytosol] + L-Tryptophan [cytosol]
   Genes: PP_0927 or PP_4492

243. Tetracycline transport
   H+ [compartment p] + Tetracycline [compartment p] → H+ [cytosol] + Tetracycline [cytosol]

244. L tyrosine reversible transport via proton symport periplasm
   H+ [compartment p] + L-Tyrosine [compartment p] ⇌ H+ [cytosol] + L-Tyrosine [cytosol]
   Genes: PP_4492 or PP_4495 or PP_0927

245. uracil transport in via proton symport periplasm
   H+ [compartment p] + Uracil [compartment p] → H+ [cytosol] + Uracil [cytosol]
   Genes: PP_0745 or PP_4290 or PP_3992 or PP_4643

246. urea reversible transport via proton symport 2 H
   2 H+ [compartment p] + Urea [compartment p] → 2 H+ [cytosol] + Urea [cytosol]
   Genes: PP_4302

247. Urea transport via facilitate diffusion periplasm
   Urea [compartment p] ⇌ Urea [cytosol]
   Genes: PP_1076

248. L valine transport via ABC system periplasm
   ATP [cytosol] + H2O [cytosol] + L-Valine [compartment p] → ADP [cytosol] + H+ [cytosol] + Phosphate [cytosol] + L-Valine [cytosol]
   Genes: (PP_1137 and PP_1138 and PP_1139 and PP_1140 and PP_1141) or (PP_4863 and PP_4864 and PP_4866 and PP_4867 and PP_4865) or (PP_1137 and PP_1138 and PP_1139 and PP_1140 and PP_1141) or (PP_1297 and PP_1299 and PP_1300 and PP_1298)

249. L valine reversible transport via proton symport periplasm
   H+ [compartment p] + L-Valine [compartment p] ⇌ H+ [cytosol] + L-Valine [cytosol]
   Genes: PP_4184

250. Vanillateproton symport transport
   H+ [compartment p] + Vanillate [compartment p] ⇌ H+ [cytosol] + Vanillate [cytosol]
   Genes: PP_3740

251. Vanillinproton symport transport
   H+ [compartment p] + Vanillin [compartment p] ⇌ H+ [cytosol] + Vanillin [cytosol]
   Genes: PP_3740

252. xanthine transport in via proton symport periplasm
   H+ [compartment p] + Xanthine [compartment p] → H+ [cytosol] + Xanthine [cytosol]
   Genes: PP_3992 or PP_0745 or PP_4290 or PP_4643

253. zinc transport out via antiport periplasm
   H+ [compartment p] + Potassium [compartment p] + Zinc [cytosol] → H+ [cytosol] + Potassium [cytosol] + Zinc [compartment p]
   Genes: PP_0026

254. 4_Hydroxypentanoate transport via Na symport
   4 Hydroxypentanoate [compartment p] + Sodium [compartment p] → 4 Hydroxypentanoate [cytosol] + Sodium [cytosol]
   Genes: PP_2796 and PP_2797

255. 4_Oxopentanoate transport via Na symport
   4 Oxopentanoate [compartment p] + Sodium [compartment p] → 4 Oxopentanoate [cytosol] + Sodium [cytosol]
   Genes: PP_2796 and PP_2797

256. N_Acetylmethionine_sulfoximine transport citoplasm
   N Acetylmethionine sulfoximine [compartment p] ⇌ N Acetylmethionine sulfoximine [cytosol]

257. N_Acetylphosphinothricin transport citoplasm
   N Acetylphosphinothricin [compartment p] ⇌ N Acetylphosphinothricin [cytosol]

258. D2ONE transport via diffusion periplasm
   2 Decanone [compartment p] ⇌ 2 Decanone [cytosol]

259. D3ONE transport via diffusion periplasm
   3 Decanone [compartment p] ⇌ 3 Decanone [cytosol]

260. D4ONE transport via diffusion periplasm
   4 Decanone [compartment p] ⇌ 4 Decanone [cytosol]

261. Methionine_sulfoximine transport citoplasm
   Methionine sulfoximine [compartment p] ⇌ Methionine sulfoximine [cytosol]

262. N2ONE transport via diffusion periplasm
   2 Nonanone [compartment p] ⇌ 2 Nonanone [cytosol]

263. L_Phosphinothricin transport citoplasm
   L Phosphinothricin [compartment p] ⇌ L Phosphinothricin [cytosol]

264. UND2ONE transport via diffusion periplasm
   2 Undecanone [compartment p] ⇌ 2 Undecanone [cytosol]

265. D Tagatose transport via PEPPyr PTS periplasm
   Phosphoenolpyruvate [cytosol] + D-Tagatose [compartment p] → Pyruvate [cytosol] + D-Tagatose-1-phosphate [cytosol]
   Genes: None [STM3255] and None [STM3256] and PtsI [STM2432]

266. (R)-Propane-1,2-diol facilitated transport (periplasm)
   (R)-Propane-1,2-diol [compartment p] ⇌ (R)-Propane-1,2-diol [cytosol]

267. N-Acetyl-D-glucosamine transport via PEP:Pyr PTS  (periplasm)
   N-Acetyl-D-glucosamine [compartment p] + Phosphoenolpyruvate [cytosol] → N-Acetyl-D-glucosamine 6-phosphate [cytosol] + Pyruvate [cytosol]
   Genes: (ptsI [b2416] and crr [b2417] and ptsH [b2415] and ptsG [b1101]) or (ptsH [b2415] and ptsI [b2416] and nagE [b0679])

268. N-acetyl-D-mannosamine transport via PTS  (periplasm)
   N-Acetyl-D-mannosamine [compartment p] + Phosphoenolpyruvate [cytosol] → N-Acetyl-D-mannosamine 6-phosphate [cytosol] + Pyruvate [cytosol]
   Genes: ptsH [b2415] and manY [b1818] and ptsI [b2416] and manX [b1817] and manZ [b1819]

269. N-acetylneuraminate proton symport (periplasm)
   N-Acetylneuraminate [compartment p] + H+ [compartment p] → N-Acetylneuraminate [cytosol] + H+ [cytosol]
   Genes: nanT [b3224]

270. D-allose transport via ABC system (periplasm)
   D-Allose [compartment p] + ATP [cytosol] + H2O [cytosol] → ADP [cytosol] + D-Allose [cytosol] + H+ [cytosol] + Phosphate [cytosol]
   Genes: alsA [b4087] and alsB [b4088] and alsC [b4086]

271. Butyrate transport via proton symport, reversible (periplasm)
   Butyrate (n-C4:0) [compartment p] + H+ [compartment p] ⇌ Butyrate (n-C4:0) [cytosol] + H+ [cytosol]
   Genes: atoE [b2223]

272. Dihydroxyacetone transport via facilitated diffusion (periplasm)
   Dihydroxyacetone [compartment p] ⇌ Dihydroxyacetone [cytosol]

273. L-fucose transport via proton symport (periplasm)
   L-Fucose [compartment p] + H+ [compartment p] ⇌ L-Fucose [cytosol] + H+ [cytosol]
   Genes: fucP [b2801]

274. D-galactose transport via ABC system (periplasm), EC 3.6.3.17
   ATP [cytosol] + D-Galactose [compartment p] + H2O [cytosol] → ADP [cytosol] + D-Galactose [cytosol] + H+ [cytosol] + Phosphate [cytosol]
   Genes: (mglC [b2148] and mglA [b2149] and mglB [b2150]) or (ytfQ [b4227] and ytfT [b4230] and ytfR [b4485] and yjfF [b4231])

275. Galactitol transport via PEP:Pyr PTS (periplasm)
   Galactitol [compartment p] + Phosphoenolpyruvate [cytosol] → Galactitol 1-phosphate [cytosol] + Pyruvate [cytosol]
   Genes: gatC [b2092] and ptsH [b2415] and gatA [b2094] and gatB [b2093] and ptsI [b2416]

276. D-glucosamine transport via PEP:Pyr PTS (periplasm)
   D-Glucosamine [compartment p] + Phosphoenolpyruvate [cytosol] → D-Glucosamine 6-phosphate [cytosol] + Pyruvate [cytosol]
   Genes: ptsH [b2415] and ptsI [b2416] and manZ [b1819] and manX [b1817] and manY [b1818]

277. Glycerol-3-phosphate : phosphate antiporter (periplasm)
   Glycerol 3-phosphate [compartment p] + Phosphate [cytosol] → Glycerol 3-phosphate [cytosol] + Phosphate [compartment p]
   Genes: glpT [b2240]

278. L-Lyxose transport via proton symport (periplasm)
   H+ [compartment p] + L-Lyxose [compartment p] → H+ [cytosol] + L-Lyxose [cytosol]
   Genes: rhaT [b3907]

279. 1-O-methyl-Beta-D-glucuronate transport via proton symport (periplasm)
   H+ [compartment p] + 1-O-methyl-Beta-D-glucuronate [compartment p] → H+ [cytosol] + 1-O-methyl-Beta-D-glucuronate [cytosol]
   Genes: uidB [b1616]

280. Mannitol transport via PEP:Pyr PTS (periplasm)
   D-Mannitol [compartment p] + Phosphoenolpyruvate [cytosol] → D-Mannitol 1-phosphate [cytosol] + Pyruvate [cytosol]
   Genes: (ptsH [b2415] and mtlA [b3599] and ptsI [b2416]) or (ptsH [b2415] and cmtB [b2934] and cmtA [b2933] and ptsI [b2416]) or (ptsH [b2415] and srlB [b2704] and srlA [b2702] and srlE [b2703] and ptsI [b2416])

281. D-sorbitol transport via PEP:Pyr PTS (periplasm)
   Phosphoenolpyruvate [cytosol] + D-Sorbitol [compartment p] → Pyruvate [cytosol] + D-Sorbitol 6-phosphate [cytosol]
   Genes: ptsI [b2416] and srlB [b2704] and srlE [b2703] and srlA [b2702] and ptsH [b2415]

282. Uridine transport in via proton symport (periplasm)
   H+ [compartment p] + Uridine [compartment p] → H+ [cytosol] + Uridine [cytosol]

283. L arabinose transport via proton antiport periplasm
   L-Arabinose [cytosol] + H+ [compartment p] → L-Arabinose [compartment p] + H+ [cytosol]
   Genes: PP_2428

284. L-arabinose transport via ABC system (periplasm), EC 3.6.3.17
   L-Arabinose [compartment p] + ATP [cytosol] + H2O [cytosol] → ADP [cytosol] + L-Arabinose [cytosol] + H+ [cytosol] + Phosphate [cytosol]
   Genes: araH [b4460] and araF [b1901] and araG [b1900]

285. chromate transport via ABC system periplasm
   ATP [cytosol] + Chromate [compartment p] + H2O [cytosol] → ADP [cytosol] + Chromate [cytosol] + H+ [cytosol] + Phosphate [cytosol]
   Genes: (PP_5168 and PP_5171 and PP_5170 and PP_5169) or (PP_5168 and PP_5170 and PP_5169 and PP_4305)

286. chromate transport out via proton antiport cytoplasm to periplasm
   Chromate [cytosol] + H+ [compartment p] → Chromate [compartment p] + H+ [cytosol]
   Genes: PP_2556

287. L cysteine uptake via ABC system periplasm, EC 3.6.3.21
   ATP [cytosol] + L-Cysteine [compartment p] + H2O [cytosol] → ADP [cytosol] + L-Cysteine [cytosol] + H+ [cytosol] + Phosphate [cytosol]
   Genes: PP_0225 and PP_0227 and PP_0226

288. L cysteine export via facilitated transport
   L-Cysteine [cytosol] → L-Cysteine [compartment p]
   Genes: PP_2872

289. L homoserineserine efflux via proton symport
   H+ [compartment p] + L-Homoserine [cytosol] → H+ [cytosol] + L-Homoserine [compartment p]
   Genes: PP_2239

290. L homoserine via proton symport
   H+ [compartment p] + L-Homoserine [compartment p] → H+ [cytosol] + L-Homoserine [cytosol]

291. protoheme transport via ABC system periplasm to cytosol
   ATP [cytosol] + H2O [cytosol] + Protoheme [compartment p] → ADP [cytosol] + H+ [cytosol] + Protoheme [cytosol] + Phosphate [cytosol]
   Genes: PP_4689 and PP_4687 and PP_4688 and PP_4686

292. protoheme transport via ABC system periplasm, EC 3.6.3.41
   ATP [cytosol] + H2O [cytosol] + Protoheme [cytosol] → ADP [cytosol] + H+ [cytosol] + Protoheme [compartment p] + Phosphate [cytosol]
   Genes: PP_4327 and PP_4326 and PP_4325

293. succinate transport via proton symport 2 H periplasm
   2 H+ [compartment p] + Succinate [compartment p] → 2 H+ [cytosol] + Succinate [cytosol]
   Genes: PP_1188 or PP_2056 or PP_2255

294. Tartrate/succinate antiporter (periplasm)
   Succinate [cytosol] + L-tartrate [compartment p] ⇌ Succinate [compartment p] + L-tartrate [cytosol]
   Genes: ttdT [b3063]

295. L threonine transport via ABC system periplasm
   ATP [cytosol] + H2O [cytosol] + L-Threonine [compartment p] → ADP [cytosol] + H+ [cytosol] + Phosphate [cytosol] + L-Threonine [cytosol]
   Genes: PP_1137 and PP_1138 and PP_1139 and PP_1140 and PP_1141

296. L threonine efflux transport via proton antiport periplasm
   H+ [compartment p] + L-Threonine [cytosol] → H+ [cytosol] + L-Threonine [compartment p]
   Genes: PP_2239

297. L threonine via sodium symport periplasm
   Sodium [compartment p] + L-Threonine [compartment p] → Sodium [cytosol] + L-Threonine [cytosol]
   Genes: PP_2443